A KEGG organism pathway
Organism: Pseudomonas sp. Stari2 (Prokaryotes > Bacteria > other Gammaproteobacteria > Pseudomonas)
The steps and any description are KEGG's general ones. This genome's genes are matched to them by orthology.
Only part of this genome's gene assignments is listed here.

[Reaction sequence 1]
1. Pyruvate + Thiamin diphosphate => 2-(alpha-Hydroxyethyl)thiamine diphosphate. Pyruvate + Thiamin diphosphate <=> 2-(alpha-Hydroxyethyl)thiamine diphosphate + CO2 (R00014, EC 1.2.4.1). Catalysed by pyruvate dehydrogenase E1 component: aceE (NH234_03230).
2. 2-(alpha-Hydroxyethyl)thiamine diphosphate + Enzyme N6-(lipoyl)lysine <=> [Dihydrolipoyllysine-residue acetyltransferase] S-acetyldihydrolipoyllysine + Thiamin diphosphate (R03270, EC 1.2.4.1). Catalysed by pyruvate dehydrogenase E1 component: aceE.
3. [Dihydrolipoyllysine-residue acetyltransferase] S-acetyldihydrolipoyllysine => Acetyl-CoA + Enzyme N6-(dihydrolipoyl)lysine. Acetyl-CoA + Enzyme N6-(dihydrolipoyl)lysine <=> CoA + [Dihydrolipoyllysine-residue acetyltransferase] S-acetyldihydrolipoyllysine (R02569, EC 2.3.1.12). Catalysed by pyruvate dehydrogenase E2 component (dihydrolipoyllysine-residue acetyltransferase): aceF (NH234_03225).
  Alternative to steps 1-3: Pyruvate => Acetyl-CoA. Pyruvate + CoA + NAD+ <=> Acetyl-CoA + CO2 + NADH + H+ (R00209, EC 1.2.1.104). Catalysed by pyruvate dehydrogenase E1 component: aceE; dihydrolipoyl dehydrogenase: lpdA (NH234_00780), lpdA (NH234_09400), lpdA (NH234_18595); pyruvate dehydrogenase E2 component (dihydrolipoyllysine-residue acetyltransferase): aceF.
4. Enzyme N6-(dihydrolipoyl)lysine <=> Enzyme N6-(lipoyl)lysine. Enzyme N6-(dihydrolipoyl)lysine + NAD+ <=> Enzyme N6-(lipoyl)lysine + NADH + H+ (R07618, EC 1.8.1.4). Catalysed by dihydrolipoyl dehydrogenase: lpdA.

[Reaction sequence 2]
1. Octanoyl-[acp] => [Lipoyl-carrier protein E2]-N6-octanoyl-L-lysine. Octanoyl-[acp] + Lipoyl-carrier protein E2 <=> [Lipoyl-carrier protein E2]-N6-octanoyl-L-lysine + Acyl-carrier protein (R12427, EC 2.3.1.181). Catalysed by lipoyl(octanoyl) transferase: lipB (NH234_26180).
2. [Lipoyl-carrier protein E2]-N6-octanoyl-L-lysine => Enzyme N6-(dihydrolipoyl)lysine. [Lipoyl-carrier protein E2]-N6-octanoyl-L-lysine + [Fe-S] cluster scaffold protein carrying a [4Fe-4S]2+ cluster + 2 S-Adenosyl-L-methionine + 2 Reduced [2Fe-2S] ferredoxin + 8 H+ <=> Enzyme N6-(dihydrolipoyl)lysine + [Fe-S] cluster scaffold protein + 2 Hydrogen sulfide + 4 Fe2+ + 2 L-Methionine + 2 5'-Deoxyadenosine + 2 Oxidized [2Fe-2S] ferredoxin (R12423, EC 2.8.1.8). Catalysed by lipoyl synthase: lipA (NH234_26175).
3. From the substrate of step 1: Octanoyl-[acp] => [Glycine cleavage system H]-N6-octanoyl-L-lysine. Octanoyl-[acp] + Glycine cleavage system H <=> [Glycine cleavage system H]-N6-octanoyl-L-lysine + Acyl-carrier protein (R12428, EC 2.3.1.181). Catalysed by lipoyl(octanoyl) transferase: lipB.
4. [Glycine cleavage system H]-N6-octanoyl-L-lysine => Dihydrolipoylprotein. [Glycine cleavage system H]-N6-octanoyl-L-lysine + [Fe-S] cluster scaffold protein carrying a [4Fe-4S]2+ cluster + 2 S-Adenosyl-L-methionine + 2 Reduced [2Fe-2S] ferredoxin + 8 H+ <=> Dihydrolipoylprotein + [Fe-S] cluster scaffold protein + 2 Hydrogen sulfide + 4 Fe2+ + 2 L-Methionine + 2 5'-Deoxyadenosine + 2 Oxidized [2Fe-2S] ferredoxin (R12424, EC 2.8.1.8). Catalysed by lipoyl synthase: lipA.

[Reaction sequence 3]
1. Glycine + Lipoylprotein <=> [Protein]-S8-aminomethyldihydrolipoyllysine + CO2 (R03425, EC 1.4.4.2). Catalysed by glycine cleavage system P protein (glycine dehydrogenase): gcvP (NH234_23195), gcvP (NH234_28540).
2. [Protein]-S8-aminomethyldihydrolipoyllysine + Tetrahydrofolate <=> Dihydrolipoylprotein + 5,10-Methylenetetrahydrofolate + Ammonia (R04125, EC 2.1.2.10). Catalysed by glycine cleavage system T protein (aminomethyltransferase): gcvT (NH234_23205), gcvT (NH234_28555).
3. Dihydrolipoylprotein <=> Lipoylprotein. Dihydrolipoylprotein + NAD+ <=> Lipoylprotein + NADH + H+ (R03815, EC 1.8.1.4). Catalysed by dihydrolipoyl dehydrogenase: lpdA.
4. From the substrate of step 2: Glycine + Tetrahydrofolate => Ammonia + 5,10-Methylenetetrahydrofolate. Glycine + Tetrahydrofolate + NAD+ <=> 5,10-Methylenetetrahydrofolate + Ammonia + CO2 + NADH + H+ (R01221, EC 1.4.1.27). Catalysed by glycine cleavage system P protein (glycine dehydrogenase): gcvP; dihydrolipoyl dehydrogenase: lpdA; glycine cleavage system T protein (aminomethyltransferase): gcvT; glycine cleavage system H protein: gcvH (NH234_23190), gcvH (NH234_28550).

[Further reactions]
  Links Thiamin diphosphate + 3-Methyl-2-oxobutanoic acid and 2-Methyl-1-hydroxypropyl-ThPP. 3-Methyl-2-oxobutanoic acid + Thiamin diphosphate <=> 2-Methyl-1-hydroxypropyl-ThPP + CO2 (R07599, EC 1.2.4.4). Catalysed by 2-oxoisovalerate dehydrogenase E1 component subunit alpha: NH234_18580.
  Links 2-Methyl-1-hydroxypropyl-ThPP + Enzyme N6-(lipoyl)lysine and Thiamin diphosphate + [Dihydrolipoyllysine-residue (2-methylpropanoyl)transferase] S-(2-methylpropanoyl)dihydrolipoyllysine. 2-Methyl-1-hydroxypropyl-ThPP + Enzyme N6-(lipoyl)lysine <=> [Dihydrolipoyllysine-residue (2-methylpropanoyl)transferase] S-(2-methylpropanoyl)dihydrolipoyllysine + Thiamin diphosphate (R07600, EC 1.2.4.4). Catalysed by 2-oxoisovalerate dehydrogenase E1 component subunit alpha: NH234_18580.
  Links Thiamin diphosphate + 4-Methyl-2-oxopentanoate and 3-Methyl-1-hydroxybutyl-ThPP. 4-Methyl-2-oxopentanoate + Thiamin diphosphate <=> 3-Methyl-1-hydroxybutyl-ThPP + CO2 (R07601, EC 1.2.4.4). Catalysed by 2-oxoisovalerate dehydrogenase E1 component subunit alpha: NH234_18580.
  Links 3-Methyl-1-hydroxybutyl-ThPP + Enzyme N6-(lipoyl)lysine and Thiamin diphosphate + [Dihydrolipoyllysine-residue (2-methylpropanoyl)transferase] S-(3-methylbutanoyl)dihydrolipoyllysine. 3-Methyl-1-hydroxybutyl-ThPP + Enzyme N6-(lipoyl)lysine <=> [Dihydrolipoyllysine-residue (2-methylpropanoyl)transferase] S-(3-methylbutanoyl)dihydrolipoyllysine + Thiamin diphosphate (R07602, EC 1.2.4.4). Catalysed by 2-oxoisovalerate dehydrogenase E1 component subunit alpha: NH234_18580.
  Links Thiamin diphosphate + (S)-3-Methyl-2-oxopentanoic acid and 2-Methyl-1-hydroxybutyl-ThPP. (S)-3-Methyl-2-oxopentanoic acid + Thiamin diphosphate <=> 2-Methyl-1-hydroxybutyl-ThPP + CO2 (R07603, EC 1.2.4.4). Catalysed by 2-oxoisovalerate dehydrogenase E1 component subunit alpha: NH234_18580.
  Links 2-Methyl-1-hydroxybutyl-ThPP + Enzyme N6-(lipoyl)lysine and Thiamin diphosphate + [Dihydrolipoyllysine-residue (2-methylpropanoyl)transferase] S-(2-methylbutanoyl)dihydrolipoyllysine. 2-Methyl-1-hydroxybutyl-ThPP + Enzyme N6-(lipoyl)lysine <=> [Dihydrolipoyllysine-residue (2-methylpropanoyl)transferase] S-(2-methylbutanoyl)dihydrolipoyllysine + Thiamin diphosphate (R07604, EC 1.2.4.4). Catalysed by 2-oxoisovalerate dehydrogenase E1 component subunit alpha: NH234_18580.
  [Dihydrolipoyllysine-residue succinyltransferase] S-glutaryldihydrolipoyllysine => Enzyme N6-(dihydrolipoyl)lysine + Glutaryl-CoA. Glutaryl-CoA + Enzyme N6-(dihydrolipoyl)lysine <=> CoA + [Dihydrolipoyllysine-residue succinyltransferase] S-glutaryldihydrolipoyllysine (R02571, EC 2.3.1.61). Catalysed by 2-oxoglutarate dehydrogenase E2 component (dihydrolipoamide succinyltransferase): odhB (NH234_09395).
  [Dihydrolipoyllysine-residue succinyltransferase] S-succinyldihydrolipoyllysine => Succinyl-CoA + Enzyme N6-(dihydrolipoyl)lysine. Succinyl-CoA + Enzyme N6-(dihydrolipoyl)lysine <=> CoA + [Dihydrolipoyllysine-residue succinyltransferase] S-succinyldihydrolipoyllysine (R02570, EC 2.3.1.61). Catalysed by 2-oxoglutarate dehydrogenase E2 component (dihydrolipoamide succinyltransferase): odhB.

This pathway is Lipoic acid metabolism - Pseudomonas sp. Stari2.
KEGG pathway psdt00785
Class: Metabolism > Metabolism of cofactors and vitamins

[Modules complete in this genome]
  Glycine cleavage system (M00621)
  Pyruvate oxidation, pyruvate => acetyl-CoA (M00307)
  Lipoic acid biosynthesis, plants and bacteria, octanoyl-ACP => dihydrolipoyl-E2/H (M00881)
